HS (PaulineGHG/aucomana): dTDP-L-daunosamine biosynthesis
Organism: an organism or community that the file does not name
3 reactions and 6 genes.

reaction | equation | compartment | EC | gene rule | PMID
DTDPGLUCOSEPP-RXN: glucose-1-phosphate thymidylyltransferase | dTTP + H+ + α-D-glucopyranose 1-phosphate → dTDP-α-D-glucose + diphosphate | cytosol | - | (EcHS_A4006 and EcHS_A2181) or (EcHS_A0424) or (EcHS_A2181) or (EcHS_A4006) | -
DTDPGLUCDEHYDRAT-RXN: dTDP-glucose 4,6-dehydratase | dTDP-α-D-glucose → H2O + dTDP-4-dehydro-6-deoxy-α-D-glucopyranose | cytosol | - | (EcHS_A2182) or (EcHS_A4005) | -
DTDPDEHYDRHAMEPIM-RXN: dTDP-4-dehydrorhamnose 3,5-epimerase | dTDP-4-dehydro-6-deoxy-α-D-glucopyranose → dTDP-4-dehydro-β-L-rhamnose | cytosol | - | EcHS_A2179 | -